One subsystem of AGORA2 Enterococcus faecium LCT EF128, a genome-scale metabolic model of Enterococcus faecium LCT EF128, version 2.01: 16 reactions and 18 genes.

1. S-Adenosyl-L-methionine:zymosterol C-methyltransferase
   S-Adenosyl-L-methionine + zymosterol <-> S-Adenosyl-L-homocysteine + Fecosterol + proton  (cytosol)
   Genes: Y7G_RS0107990 or WP_002294416.1

2. S-Adenosyl-L-methionine:bergaptol O-methyltransferase
   S-Adenosyl-L-methionine + Bergaptol <-> S-Adenosyl-L-homocysteine + Bergapten + proton  (cytosol)
   Genes: E6A31_RS11835

3. S-Adenosyl-L-methionine: Cycloartenol Methyltransferase
   S-Adenosyl-L-methionine + Cycloartenol <-> 24-Methylenecycloartanol + S-Adenosyl-L-homocysteine + proton  (cytosol)
   Genes: Y7G_RS0107990 or WP_002294416.1

4. S-Adenosyl-L-methionine:5,7,4-trihydroxyflavone 4-O-methyltransferase
   S-Adenosyl-L-methionine + Apigenin <-> Acacetin + S-Adenosyl-L-homocysteine + proton  (cytosol)
   Genes: E6A31_RS06720 or Y7G_RS0106435

5. hydroxycinnamoyl-CoA:anthocyanidin 3,5-diglucoside 5-O-glucoside-6-O-hydroxycinnamoyltransferase
   Caffeoyl-CoA + Pelargonidin 3,5-di-beta-D-glucoside <-> Coenzyme A + proton + Pelargonidin 3-glucoside 5-caffeoylglucoside  (cytosol)
   Genes: Y7G_RS0111695

6. hydroxycinnamoyl-CoA:anthocyanidin 3,5-diglucoside 5-O-glucoside-6-O-hydroxycinnamoyltransferase
   Caffeoyl-CoA + Delphinidin 3,5-diglucoside <-> Coenzyme A + Delphinidin 3-glucoside 5-caffoyl-glucoside + proton  (cytosol)
   Genes: Y7G_RS0111695

7. hydroxycinnamoyl-CoA:anthocyanidin 3,5-diglucoside 5-O-glucoside-6-O-hydroxycinnamoyltransferase
   4-coumaroyl-CoA(4-) + Pelargonidin 3,5-di-beta-D-glucoside <-> Pelargonidin 3-O-beta-D-glucoside 5-O-(6-coumaroyl-beta-D-glucoside) + Coenzyme A  (cytosol)
   Genes: Y7G_RS0111695

8. hydroxycinnamoyl-CoA:anthocyanidin 3,5-diglucoside 5-O-glucoside-6-O-hydroxycinnamoyltransferase
   4-coumaroyl-CoA(4-) + Delphinidin 3,5-diglucoside <-> Delphinidin 3-O-beta-D-glucoside 5-O-(6-coumaroyl-beta-D-glucoside) + Coenzyme A  (cytosol)
   Genes: Y7G_RS0111695

9. hydroxycinnamoyl-CoA:anthocyanidin 3,5-diglucoside 5-O-glucoside-6-O-hydroxycinnamoyltransferase
   Caffeoyl-CoA + Cyanin <-> Cyanidin 3-glucoside 5-caffeoylglucoside + Coenzyme A + proton  (cytosol)
   Genes: Y7G_RS0111695

10. hydroxycinnamoyl-CoA:anthocyanidin 3,5-diglucoside 5-O-glucoside-6-O-hydroxycinnamoyltransferase
   4-coumaroyl-CoA(4-) + Cyanin <-> Cyanidin 3-O-beta-D-glucoside 5-O-(6-coumaroyl-beta-D-glucoside) + Coenzyme A  (cytosol)
   Genes: Y7G_RS0111695

11. (R)-mandelate:NAD+ 2-oxidoreductase
   Nicotinamide adenine dinucleotide + (R)-Mandelate <-> Benzoylformate + proton + Nicotinamide adenine dinucleotide - reduced  (cytosol)
   Genes: E6A31_RS02070 or Y7G_RS0102300

12. UDPglucose:cis-p-coumarate beta-D-glucosyltransferase
   cis-p-Coumarate + UDPglucose <-> 4-O-beta-D-Glucosyl-cis-p-coumarate + proton + UDP  (cytosol)
   Genes: Y7G_RS0112750

13. (R)-(+)-Citronellal:NAD+ Oxidoreductase
   Water + Nicotinamide adenine dinucleotide + (R)-(+)-Citronellal <-> Citronellate + 2 proton + Nicotinamide adenine dinucleotide - reduced  (cytosol)
   Genes: E6A31_RS02070 or Y7G_RS0102300

14. (S)-(-)-Citronellal:NAD+ Oxidoreductase
   Water + Nicotinamide adenine dinucleotide + (S)-3,7-Dimethyloct-6-enal <-> Citronellate + 2 proton + Nicotinamide adenine dinucleotide - reduced  (cytosol)
   Genes: Y7G_RS0102300 or E6A31_RS02070

15. violaxanthin-neoxanthin isomerase (epoxide-opening)
   Violaxanthin <-> Neoxanthin  (cytosol)
   Genes: E6A31_RS05855 or E6A31_RS11630 or E6A31_RS07370 or Y7G_RS0100445 or WP_002334632.1 or E6A31_RS02800 or Y7G_RS0103065 or Y7G_RS0105455 or Y7G_RS0112295

16. violaxanthin-neoxanthin isomerase (epoxide-opening)
   9-cis-Neoxanthin <-> 9-cis-Violaxanthin  (cytosol)
   Genes: E6A31_RS02800 or WP_002334632.1 or Y7G_RS0112295 or Y7G_RS0105455 or Y7G_RS0103065 or E6A31_RS11630 or E6A31_RS05855 or Y7G_RS0100445 or E6A31_RS07370

Subsystem: Flavonoid, isoflavonoid, and polyphenol metabolism